Cardiolipin Biosynthesis CL(22:6(4Z,7Z,10Z,13Z,16Z,19Z)/18:4(6Z,9Z,12Z,15Z)/16:1(9Z)/18:2(9Z,12Z)) (SMP0245055)

Organism: Homo sapiens
Category: Metabolite Pathway / Metabolic

Summary:
Cardiolipin (CL) is an important component of the inner mitochondrial membrane where it constitutes about 20% of the total lipid composition. It is essential for the optimal function of numerous enzymes that are involved in mitochondrial energy metabolism (Wikipedia). Cardiolipin biosynthesis occurs mainly in the mitochondria, but there also exists an alternative synthesis route for CDP-diacylglycerol that takes place in the endoplasmic reticulum. This second route may supplement this pathway. All membrane-localized enzymes are coloured dark green in the image. First, dihydroxyacetone phosphate (or glycerone phosphate) from glycolysis is used by the cytosolic enzyme glycerol-3-phosphate dehydrogenase [NAD(+)] to synthesize sn-glycerol 3-phosphate. Second, the mitochondrial outer membrane enzyme glycerol-3-phosphate acyltransferase esterifies an acyl-group to the sn-1 position of sn-glycerol 3-phosphate to form 1-acyl-sn-glycerol 3-phosphate (lysophosphatidic acid or LPA). Third, the enzyme 1-acyl-sn-glycerol-3-phosphate acyltransferase converts LPA into phosphatidic acid (PA or 1,2-diacyl-sn-glycerol 3-phosphate) by esterifying an acyl-group to the sn-2 position of the glycerol backbone. PA is then transferred to the inner mitochondrial membrane to continue cardiolipin synthesis. Fourth, magnesium-dependent phosphatidate cytidylyltransferase catalyzes the conversion of PA into CDP-diacylglycerol. Fifth, CDP-diacylglycerol--glycerol-3-phosphate 3-phosphatidyltransferase synthesizes phosphatidylglycerophosphate (PGP). Sixth, phosphatidylglycerophosphatase and protein-tyrosine phosphatase dephosphorylates PGP to form phosphatidylglycerol (PG). Last, cardiolipin synthase catalyzes the synthesis of cardiolipin by transferring a phosphatidyl group from a second CDP-diacylglycerol to PG. It requires a divalent metal cation cofactor.

Reactions among these elements:
1. Dihydroxyacetone phosphate + NADH => Glycerol 3-phosphate + NAD; catalysed by Glycerol-3-phosphate dehydrogenase [NAD(+)], cytoplasmic (GPD1)
2. Docosahexaenoyl-CoA + Glycerol 3-phosphate => Coenzyme A + LysoPA(22:6(4Z,7Z,10Z,13Z,16Z,19Z)/0:0); catalysed by Glycerol-3-phosphate acyltransferase (GPAM)

Proteins:
Glycerol-3-phosphate dehydrogenase [NAD(+)], cytoplasmic (GPD1, P21695); 1-Acyl-sn-glycerol-3-phosphate acyltransferase epsilon (AGPAT5, Q9NUQ2); Phosphatidate cytidylyltransferase 2 (CDS2, O95674); CDP-diacylglycerol--glycerol-3-phosphate 3-phosphatidyltransferase, mitochondrial (PGS1, Q32NB8); Phosphatidylglycerophosphatase and protein-tyrosine phosphatase 1 (PTPMT1, Q8WUK0); Cardiolipin synthase (CRLS1, Q9UJA2); Glycerol-3-phosphate acyltransferase

Genes in the diagram:
GPAM

Metabolites:
CDP-DG(16:1(9Z)/18:2(9Z,12Z)); Coenzyme A; Cytidine monophosphate; Cytidine triphosphate; Dihydroxyacetone phosphate; Docosahexaenoyl-CoA; Glycerol 3-phosphate; Hydrogen Ion; LysoPA(22:6(4Z,7Z,10Z,13Z,16Z,19Z)/0:0); NAD; NADH; PA(22:6(4Z,7Z,10Z,13Z,16Z,19Z)/18:4(6Z,9Z,12Z,15Z)); PG(16:0/16:0); Phosphate; Pyrophosphate; Stearidonoyl-CoA; Water

References:
PMID 16678169, PMID 21173190, PMID 22409430, PMID 18238778, PMID 16460752, PMID 24549054, PMID 7772607, PMID 14702039, PMID 17974005